Path2Models BMID000000141027: Sesquiterpenoid and triterpenoid biosynthesis
Organism: Halalkalicoccus jeotgali (strain DSM 18796 / CECT 7217 / JCM 14584 / KCTC 4019 / B3)
2 reactions and 1 gene.
The model assigns no subsystems; reactions are grouped by the KEGG pathway of their KEGG reaction, so a group may be only a fragment of its pathway. Arrows are two-way because the pipeline did not curate directions.

reaction | equation | compartment | EC | gene rule | PMID
MNXR59177_i: farnesyl-diphosphate:farnesyl-diphosphate farnesyltransferase | 2 Farnesyl diphosphate <=> diphosphate(3-) + presqualene diphosphate | intracellular | 2.5.1.-, 2.5.1.103, 2.5.1.21, 2.5.1.96 | HACJB3_RS11110 | -
MNXR8602_i: presqualene-diphosphate diphosphate-lyase (reducing, squalene-forming) | H(+) + presqualene diphosphate + NADPH <=> diphosphate(3-) + squalene + NADP(+) | intracellular | 1.3.1.-, 1.3.1.96, 2.5.1.21 | HACJB3_RS11110 | -